Lactobacillus gasseri CECT 5714 (Tjmoutinho/Lactobacillus): Cysteine and methionine metabolism
Organism: Lactobacillus gasseri CECT 5714
4 reactions and 6 genes.
The model file names no subsystems; reactions are grouped by the subsystem or pathway that their identifiers have in BiGG, VMH, KEGG or MetaCyc, so a group may be only a fragment of its pathway.

reaction | equation | compartment | EC | gene rule | PMID
rxn01021_c: Methylthioadenosine methylthioribohydrolase | H2O + 5-Methylthioadenosine <=> Adenine + 5-Methylthio-D-ribose | cytosol | 3.2.2.16, 3.2.2.9 | 1185324_._3_._peg_._1510 and 1185324_._3_._peg_._1510 | -
rxn00143_c: S-Adenosyl-L-homocysteine homocysteinylribohydrolase | H2O + S-Adenosyl-homocysteine <=> Adenine + S-Ribosylhomocysteine | cytosol | 3.2.2.9 | 1185324_._3_._peg_._1510 and 1185324_._3_._peg_._1510 | -
rxn00126_c: ATP:L-methionine S-adenosyltransferase | H2O + ATP + L-Methionine => Phosphate + PPi + S-Adenosyl-L-methionine + H+ | cytosol | 2.5.1.6 | 1185324_._3_._peg_._1334 | -
rxn02228_c: 3-Mercaptolactate:NAD+ oxidoreductase | NAD + 3-Mercaptolactate <=> NADH + H+ + Mercaptopyruvate | cytosol | 1.1.1.27 | 1185324_._3_._peg_._1075 or 1185324_._3_._peg_._1174 or 1185324_._3_._peg_._338 or 1185324_._3_._peg_._793 | -